Alanine and aspartate metabolism in Streptococcus agalactiae FSL S3 170
Subsystem of AGORA2 Streptococcus agalactiae FSL S3 170, a genome-scale metabolic model of Streptococcus agalactiae FSL S3 170, version 2.01. It holds 8 reactions and 12 genes.

1. Alanine Racemase (ALAR), EC 5.1.1.1
   L-alanine <-> D-alanine  (cytosol)
   Genes: SAG0034_RS17500 or WP_000625941.1

2. D-alanine--D-alanine ligase (EC 6.3.2.4) (ALAALA)
   2 D-alanine + ATP -> ADP + D-Alanyl-D-alanine + proton + hydrogenphosphate  (cytosol)

3. N-Acetyl-L-Aspartate Amidohydrolase (NACASPAH), EC 3.5.1.15
   N-acetyl-L-aspartate(2-) + Water -> Acetate + L-aspartate  (cytosol)
   Genes: SAG0034_RS17550

4. Argininosuccinate Synthase (ARGSS), EC 6.3.4.5
   L-aspartate + ATP + L-citrulline -> AMP + N(omega)-(L-Arginino)succinate + proton + Diphosphate  (cytosol)
   Genes: SAG0034_RS23080 or WP_000514047.1

5. Argininosuccinate Lyase (ARGSL), EC 4.3.2.1
   N(omega)-(L-Arginino)succinate <-> L-arginine + Fumarate  (cytosol)
   Genes: SAG0034_RS23075 or WP_000164582.1

6. asparagine synthetase (ASNS2), EC 6.3.1.1
   L-aspartate + ATP + Ammonium -> AMP + L-asparagine + proton + Diphosphate  (cytosol)
   Genes: SAG0034_RS13750

7. L-Asparagine Amidohydrolase / Cyanoamino Acid Metabolism / Nitrogen Metabolism Ec:3.5.1.1 Ec:3.5.1.38 (r0127)
   L-asparagine + Water -> L-aspartate + Ammonium  (cytosol)
   Genes: WP_000723060.1 or SAG0034_RS17525

8. Aspartate Transaminase (ASPTA), EC 2.6.1.1
   2-Oxoglutarate + L-aspartate <-> L-glutamate + Oxaloacetate  (cytosol)
   Genes: SAG0034_RS20000 or WP_000221828.1